Pathway: Phosphonate and phosphinate metabolism - Granulibacter bethesdensis CGDNIH1
KEGG pathway gbe00440
Organism: Granulibacter bethesdensis CGDNIH1 (Prokaryotes > Bacteria > Alphaproteobacteria > Granulibacter)
Genes are placed on KEGG's reference pathway by orthology. The organism may not use every step.
Class: Metabolism > Metabolism of other amino acids

[Reactions]
- alpha-D-Ribose 1-methylphosphonate 5-triphosphate => alpha-D-Ribose 1-methylphosphonate 5-phosphate. alpha-D-Ribose 1-methylphosphonate 5-triphosphate + H2O <=> alpha-D-Ribose 1-methylphosphonate 5-phosphate + Diphosphate (R10186, EC 3.6.1.63). Catalysed by alpha-D-ribose 1-methylphosphonate 5-triphosphate diphosphatase: GbCGDNIH1_1119.
- alpha-D-Ribose 1,2-cyclic phosphate 5-phosphate => D-Ribose 1,5-bisphosphate. alpha-D-Ribose 1,2-cyclic phosphate 5-phosphate + H2O <=> D-Ribose 1,5-bisphosphate (R10205, EC 3.1.4.55). Catalysed by phosphoribosyl 1,2-cyclic phosphate phosphodiesterase: GbCGDNIH1_1079.
